Pathway: Teichoic acid biosynthesis - Staphylococcus aureus subsp. aureus VC40
KEGG pathway suv00552
Organism: Staphylococcus aureus subsp. aureus VC40 (Prokaryotes > Bacteria > Bacilli > Staphylococcus)
The steps and any description are KEGG's general ones. This genome's genes are matched to them by orthology.
Class: Metabolism > Glycan biosynthesis and metabolism

[Reactions]
  di-trans,poly-cis-Undecaprenyl diphosphate => di-trans,poly-cis-Undecaprenyl phosphate. di-trans,poly-cis-Undecaprenyl diphosphate + H2O <=> di-trans,poly-cis-Undecaprenyl phosphate + Orthophosphate (R05627, EC 3.6.1.27). Catalysed by undecaprenyl-diphosphatase: SAVC_03050.
  UDP-N-acetyl-D-glucosamine + di-trans,poly-cis-Undecaprenyl phosphate => beta-GlcNAc-P-undecaprenol. UDP-N-acetyl-D-glucosamine + di-trans,poly-cis-Undecaprenyl phosphate <=> UDP + beta-GlcNAc-P-undecaprenol (R12808). Catalysed by lipoteichoic acid polyisoprenyl-phosphate beta-N-acetylglucosaminyltransferase: SAVC_03155.
  beta-GlcNAc-P-undecaprenol + Polyglycerolphosphate lipoteichoic acid => (DAG)1 (Glc)2 (GlcNAc)1 (Gro)2 (*)1 (P)2. n beta-GlcNAc-P-undecaprenol + Polyglycerolphosphate lipoteichoic acid <=> n di-trans,poly-cis-Undecaprenyl phosphate + G13185 (R12811). Catalysed by lipoteichoic acid glycosylation protein: SAVC_05375.
  D-Alanine + (DAG)1 (Glc)2 (GlcNAc)1 (Gro)2 (*)1 (P)2 => (Ala)1 (DAG)1 (Glc)2 (GlcNAc)1 (Gro)2 (*)1 (P)2. ATP + D-Alanine + G13185 <=> AMP + Diphosphate + G13186 (R12812, EC 6.1.1.13). Catalysed by D-alanine--poly(phosphoribitol) ligase subunit 1: SAVC_03835; membrane protein involved in D-alanine export: SAVC_03840; D-alanine transfer protein: SAVC_03850; D-alanine--poly(phosphoribitol) ligase subunit 2: SAVC_03845.
  D-Alanine + (DAG)1 (Gal)2 (Glc)1 (Gro)2 (*)1 (P)2 => (Ala)1 (DAG)1 (Gal)2 (Glc)1 (Gro)2 (*)1 (P)2. ATP + D-Alanine + G13192 <=> AMP + Diphosphate + G13193 (R12904, EC 6.1.1.13). Catalysed by D-alanine--poly(phosphoribitol) ligase subunit 1: SAVC_03835; membrane protein involved in D-alanine export: SAVC_03840; D-alanine transfer protein: SAVC_03850; D-alanine--poly(phosphoribitol) ligase subunit 2: SAVC_03845.
  UDP-N-acetyl-D-glucosamine + di-trans,poly-cis-Undecaprenyl phosphate => N-Acetyl-alpha-D-glucosaminyl-diphospho-ditrans,octacis-undecaprenol. UDP-N-acetyl-D-glucosamine + di-trans,poly-cis-Undecaprenyl phosphate <=> N-Acetyl-alpha-D-glucosaminyl-diphospho-ditrans,octacis-undecaprenol + UMP (R12859, EC 2.7.8.33). Catalysed by UDP-GlcNAc:undecaprenyl-phosphate/decaprenyl-phosphate GlcNAc-1-phosphate transferase: SAVC_03370.
  N-Acetyl-alpha-D-glucosaminyl-diphospho-ditrans,octacis-undecaprenol + UDP-N-acetyl-D-mannosamine => N-Acetyl-beta-D-mannosaminyl-(1->4)-N-acetyl-alpha-D-glucosaminyl-diphospho-ditrans,octacis-undecaprenol. UDP-N-acetyl-D-mannosamine + N-Acetyl-alpha-D-glucosaminyl-diphospho-ditrans,octacis-undecaprenol <=> N-Acetyl-beta-D-mannosaminyl-(1->4)-N-acetyl-alpha-D-glucosaminyl-diphospho-ditrans,octacis-undecaprenol + UDP (R06129, EC 2.4.1.187). Catalysed by N-acetylglucosaminyldiphosphoundecaprenol N-acetyl-beta-D-mannosaminyltransferase: SAVC_02815.
  PolyGroP-WTA + UDP-D-glucose => alpha-Glycosylated WTA. n UDP-D-glucose + PolyGroP-WTA <=> n UDP + alpha-Glycosylated WTA (R12862, EC 2.4.1.52). Catalysed by poly(glycerol-phosphate) alpha-glucosyltransferase: SAVC_02410, SAVC_02415.
  D-Alanine + alpha-Glycosylated WTA => (Ala)1 (Glc)1 (GlcNAc)1 (Gro)2 (ManNAc)1 (*)1 (P)2 (PP-Und)1. ATP + D-Alanine + alpha-Glycosylated WTA <=> AMP + Diphosphate + G13180 (R12863, EC 6.1.1.13). Catalysed by D-alanine--poly(phosphoribitol) ligase subunit 1: SAVC_03835; membrane protein involved in D-alanine export: SAVC_03840; D-alanine transfer protein: SAVC_03850; D-alanine--poly(phosphoribitol) ligase subunit 2: SAVC_03845.
  CDP-ribitol + Und-PP-GlcNAc-ManNAc-GroP-RboP => PolyRboP-WTA. n CDP-ribitol + Und-PP-GlcNAc-ManNAc-GroP-RboP <=> n CMP + PolyRboP-WTA (R12865, EC 2.7.8.47). Catalysed by CDP-ribitol ribitolphosphotransferase / teichoic acid ribitol-phosphate polymerase: SAVC_01025.
  D-Alanine + beta-Glycosylated WTA => (Ala)1 (Glc)1 (GlcNAc)1 (Gro)1 (ManNAc)1 (Rib-ol)2 (*)1 (P)3 (PP-Und)1. ATP + D-Alanine + beta-Glycosylated WTA <=> AMP + Diphosphate + G13171 (R12867, EC 6.1.1.13). Catalysed by D-alanine--poly(phosphoribitol) ligase subunit 1: SAVC_03835; membrane protein involved in D-alanine export: SAVC_03840; D-alanine transfer protein: SAVC_03850; D-alanine--poly(phosphoribitol) ligase subunit 2: SAVC_03845.
  CDP-glycerol + 4-O-[(2R)-1-Glycerophospho]-N-acetyl-beta-D-mannosaminyl-(1->4)-N-acetyl-alpha-D-glucosaminyl-diphospho-ditrans,octacis-undecaprenol => (GlcNAc)1 (Gro)2 (ManNAc)1 (P)2 (PP-Und)1. CDP-glycerol + 4-O-[(2R)-1-Glycerophospho]-N-acetyl-beta-D-mannosaminyl-(1->4)-N-acetyl-alpha-D-glucosaminyl-diphospho-ditrans,octacis-undecaprenol <=> CMP + G13172 (R12868, EC 2.7.8.45). Catalysed by teichoic acid glycerol-phosphate transferase: SAVC_01010.
  (GlcNAc)1 (Gro)2 (ManNAc)1 (P)2 (PP-Und)1 + CDP-ribitol => (GlcNAc)1 (Gro)2 (ManNAc)1 (Rib-ol)1 (*)1 (P)3 (PP-Und)1. n CDP-ribitol + G13172 <=> n CMP + G13173 (R12869, EC 2.7.8.14). Catalysed by CDP-ribitol ribitolphosphotransferase / teichoic acid ribitol-phosphate polymerase: SAVC_01025.
  (GlcNAc)1 (Gro)2 (ManNAc)1 (Rib-ol)1 (*)1 (P)3 (PP-Und)1 + UDP-N-acetyl-D-glucosamine => alpha-O-GlcNAcylated WTA. n UDP-N-acetyl-D-glucosamine + G13173 <=> n UDP + alpha-O-GlcNAcylated WTA (R12870, EC 2.4.1.70). Catalysed by poly(ribitol-phosphate) alpha-N-acetylglucosaminyltransferase: SAVC_04345.
  D-Alanine + alpha-O-GlcNAcylated WTA => (Ala)1 (GlcNAc)2 (Gro)2 (ManNAc)1 (Rib-ol)1 (*)1 (P)3 (PP-Und)1. ATP + D-Alanine + alpha-O-GlcNAcylated WTA <=> AMP + Diphosphate + G13175 (R12871, EC 6.1.1.13). Catalysed by D-alanine--poly(phosphoribitol) ligase subunit 1: SAVC_03835; membrane protein involved in D-alanine export: SAVC_03840; D-alanine transfer protein: SAVC_03850; D-alanine--poly(phosphoribitol) ligase subunit 2: SAVC_03845.
  (GlcNAc)1 (Gro)2 (ManNAc)1 (Rib-ol)1 (*)1 (P)3 (PP-Und)1 + UDP-N-acetyl-D-glucosamine => beta-O-GlcNAcylated WTA. n UDP-N-acetyl-D-glucosamine + G13173 <=> n UDP + beta-O-GlcNAcylated WTA (R12872, EC 2.4.1.355). Catalysed by poly(ribitol-phosphate) beta-N-acetylglucosaminyltransferase: SAVC_01030.
  D-Alanine + beta-O-GlcNAcylated WTA => (Ala)1 (GlcNAc)2 (Gro)2 (ManNAc)1 (Rib-ol)1 (*)1 (P)3 (PP-Und)1. ATP + D-Alanine + beta-O-GlcNAcylated WTA <=> AMP + Diphosphate + G13177 (R12873, EC 6.1.1.13). Catalysed by D-alanine--poly(phosphoribitol) ligase subunit 1: SAVC_03835; membrane protein involved in D-alanine export: SAVC_03840; D-alanine transfer protein: SAVC_03850; D-alanine--poly(phosphoribitol) ligase subunit 2: SAVC_03845.
  D-Alanine + (GlcNAc)2 (Gro)2 (ManNAc)1 (Rib-ol)1 (*)1 (P)3 (PP-Und)1 => (Ala)1 (GlcNAc)2 (Gro)2 (ManNAc)1 (Rib-ol)1 (*)1 (P)3 (PP-Und)1. ATP + D-Alanine + G13178 <=> AMP + Diphosphate + G13179 (R12875, EC 6.1.1.13). Catalysed by D-alanine--poly(phosphoribitol) ligase subunit 1: SAVC_03835; membrane protein involved in D-alanine export: SAVC_03840; D-alanine transfer protein: SAVC_03850; D-alanine--poly(phosphoribitol) ligase subunit 2: SAVC_03845.
  UDP-N-acetyl-alpha-D-glucosamine => UDP-2-acetamido-4-dehydro-2,6-dideoxyglucose. UDP-N-acetyl-alpha-D-glucosamine <=> UDP-2-acetamido-4-dehydro-2,6-dideoxyglucose + H2O (R10266, EC 4.2.1.135). Catalysed by UDP-N-acetylglucosamine 4,6-dehydratase: SAVC_00530.
  UDP-D-glucose + 1,2-Diacyl-sn-glycerol => beta-Glc-DAG. UDP-D-glucose + 1,2-Diacyl-sn-glycerol <=> UDP + beta-Glc-DAG (R12898, EC 2.4.1.315). Catalysed by processive 1,2-diacylglycerol beta-glucosyltransferase: SAVC_04250.
  UDP-D-glucose + beta-Glc-DAG => Glc2-DAG. UDP-D-glucose + beta-Glc-DAG <=> UDP + Glc2-DAG (R12899, EC 2.4.1.315). Catalysed by processive 1,2-diacylglycerol beta-glucosyltransferase: SAVC_04250.
  Phosphatidylglycerol + Glc2-DAG => GroP-Glc2DAG. Phosphatidylglycerol + Glc2-DAG <=> 1,2-Diacyl-sn-glycerol + GroP-Glc2DAG (R12900, EC 2.7.8.20). Catalysed by lipoteichoic acid synthase: SAVC_03225.
  Phosphatidylglycerol + GroP-Glc2DAG => Polyglycerolphosphate lipoteichoic acid. n Phosphatidylglycerol + GroP-Glc2DAG <=> n 1,2-Diacyl-sn-glycerol + Polyglycerolphosphate lipoteichoic acid (R12901). Catalysed by lipoteichoic acid synthase: SAVC_03225.
  Phosphatidylglycerol + GroP-Gal-Glc-DAG => Polyglycerolphosphate lipoteichoic acid. n Phosphatidylglycerol + GroP-Gal-Glc-DAG <=> n 1,2-Diacyl-sn-glycerol + Polyglycerolphosphate lipoteichoic acid (R12813). Catalysed by lipoteichoic acid synthase: SAVC_03225.

[Other genes on the map]
  SAVC_02830: teichoic acid biosynthesis protein
  SAVC_04445: hypothetical protein [K01005; EC 2.7.8.-]
  SAVC_06055: transcriptional regulator, putative [K01005; EC 2.7.8.-]
  SAVC_10410: transcriptional regulator [K01005; EC 2.7.8.-]
  SAVC_01005: putative teichoic acid biosynthesis protein
